AGORA2 Lactobacillus casei W56: Phenylalanine metabolism
Organism: Lactobacillus casei W56
11 reactions and 11 genes.
Reactions are grouped by the subsystem they have in other AGORA2 strains.

1. 3-deoxy-D-arabino-heptulosonate 7-phosphate synthetase (DDPA), EC 4.1.2.15
   D-Erythrose 4-phosphate + H2O + Phosphoenolpyruvate -> 2-Dehydro-3-deoxy-D-arabino-heptonate 7-phosphate + phosphate  (cytoplasm)

2. 3-dehydroquinate synthase (DHQS), EC 4.2.3.4
   2-Dehydro-3-deoxy-D-arabino-heptonate 7-phosphate -> 3-Dehydroquinate + phosphate  (cytoplasm)

3. 3-dehydroquinate dehydratase, irreversible (DHQTi), EC 4.2.1.10
   3-Dehydroquinate -> 3-Dehydroshikimate + H2O  (cytoplasm)

4. shikimate dehydrogenase (SHK3Dr), EC 1.1.1.25
   3-Dehydroshikimate + H+ + NADPH <-> NADP+ + Shikimate  (cytoplasm)
   Genes: BN194_RS02685 or BN194_RS02695 or WP_012491042.1 or WP_012491044.1

5. shikimate kinase (SHKK), EC 2.7.1.71
   ATP + Shikimate -> ADP + H+ + Shikimate 5-phosphate  (cytoplasm)

6. 3-phosphoshikimate 1-carboxyvinyltransferase (PSCVT), EC 2.5.1.19
   Phosphoenolpyruvate + Shikimate 5-phosphate <-> 5-O-(1-Carboxyvinyl)-3-phosphoshikimate + phosphate  (cytoplasm)

7. chorismate synthase (CHORS), EC 4.2.3.5
   5-O-(1-Carboxyvinyl)-3-phosphoshikimate -> chorismate + phosphate  (cytoplasm)

8. L-arogenate:2-oxoglutarate aminotransferase (LARGNAT), EC 2.6.1.57
   L-Arogenate + Oxaloacetate <-> L-aspartate + Prephenate  (cytoplasm)
   Genes: 1215914.3.1685_20.peg or 1215914.3.1737_21.peg or 1215914.3.2402_18.peg or 1215914.3.306_21.peg or 1215914.3.308_21.peg or 1215914.3.936_18.peg

9. phenylacrylic acid decarboxylase (PADCL)
   trans-4-coumarate + H+ <-> 4-Vinylphenol + CO2  (cytoplasm)
   Genes: WP_012492116.1

10. Phenylalanine Transaminase (PHETA1), EC 2.6.1.1, 2.6.1.42, 2.6.1.5, 2.6.1.57, 2.6.1.58, 2.6.1.9
   2-Oxoglutarate + L-phenylalanine <-> L-glutamate + keto-phenylpyruvate  (cytoplasm)
   Genes: 1215914.3.1685_20.peg or 1215914.3.1737_21.peg or 1215914.3.2402_18.peg or 1215914.3.306_21.peg or 1215914.3.308_21.peg or 1215914.3.936_18.peg

11. Phenylpyruvate decarboxylase (PHPDC)
   H+ + keto-phenylpyruvate -> CO2 + phenylacetaldehyde  (cytoplasm)
   Genes: WP_012492116.1

Genes: 1215914.3.1685_20.peg, 1215914.3.1737_21.peg, 1215914.3.2402_18.peg, 1215914.3.306_21.peg, 1215914.3.308_21.peg, 1215914.3.936_18.peg, WP_012492116.1, BN194_RS02685, BN194_RS02695, WP_012491042.1, WP_012491044.1